One subsystem of SRR9205702.asm1 (Gibbons-Lab/2021_microbiome_course_data), a genome-scale metabolic model of an organism or community that the file does not name: 12 reactions and 12 genes.
The model file names no subsystems; reactions are grouped by the subsystem or pathway that their identifiers have in BiGG, VMH, KEGG or MetaCyc, so a group may be only a fragment of its pathway.

1. Aconitate hydratase, EC 4.2.1.3
   Citrate ⇌ Isocitrate  (cytosol)
   Genes: k141_23_27 or (k141_23_26 and k141_23_27)

2. Aconitase (half-reaction B, Isocitrate hydro-lyase), EC 4.2.1.3
   Cis-Aconitate + H2O ⇌ Isocitrate  (cytosol)
   Genes: k141_23_27

3. Isocitrate dehydrogenase (NADP), EC 1.1.1.42
   Isocitrate + NADP+ ⇌ 2-Oxoglutarate + CO2 + NADPH  (cytosol)
   Genes: k141_23_29

4. 2-Oxogluterate dehydrogenase, EC 1.2.1.52, 1.2.4.2, 1.8.1.4, 2.3.1.61
   2-Oxoglutarate + CoA + NAD+ → CO2 + NADH + Succinyl-CoA  (cytosol)
   Genes: k141_34_172 or k141_48_1 or (k141_34_172 and k141_48_1)

5. MNXR84838
   2-Oxoglutarate + CoA + 2 Oxidized ferredoxin → CO2 + 2 Reduced ferredoxin + H+ + Succinyl-CoA  (cytosol)
   Genes: k141_56_156 and k141_56_157

6. Aconitase (half-reaction A, Citrate hydro-lyase), EC 4.2.1.3
   Citrate ⇌ Cis-Aconitate + H2O  (cytosol)
   Genes: k141_23_27

7. FRD, EC 1.3.5.1
   FADH2 + Fumarate → FAD + Succinate  (cytosol)
   Genes: k141_71_56

8. Fumarate reductase
   Fumarate + Menaquinol 8 → Menaquinone 8 + Succinate  (cytosol)
   Genes: k141_1_118 or k141_71_56 or (k141_1_118 and k141_71_56)

9. Fumarate reductase, EC 1.3.99.1
   2-Demethylmenaquinol 8 + Fumarate → 2-Demethylmenaquinone 8 + Succinate  (cytosol)
   Genes: k141_1_118 or k141_71_56 or (k141_1_118 and k141_71_56)

10. Fumarase, EC 4.2.1.2
   Fumarate + H2O ⇌ L-Malate  (cytosol)
   Genes: k141_34_176 or k141_72_49

11. Malate dehydrogenase, EC 1.1.1.299, 1.1.1.37
   L-Malate + NAD+ ⇌ H+ + NADH + Oxaloacetate  (cytosol)
   Genes: k141_71_29

12. Succinate dehydrogenase, EC 1.3.5.1
   FADH2 + Fumarate → FAD + Succinate  (cytosol)
   Genes: k141_1_118 or k141_71_56

Subsystem: Citric Acid Cycle